Cysteine and methionine metabolism in an organism or community that the file does not name
Subsystem of Metamodel_130_non_blocked (migp11/consistency-analysis), a genome-scale metabolic model of an organism or community that the file does not name. It holds 26 reactions.
The model file names no subsystems; reactions are grouped by the subsystem or pathway that their identifiers have in BiGG, VMH, KEGG or MetaCyc, so a group may be only a fragment of its pathway.

reaction | equation | compartment | EC | gene rule | PMID
serine O-acetyltransferase | Acetyl-CoA + DL-Serine_C3H7NO3 => O-Acetyl-L-serine + CoA | cytosol | 2.3.1.30 | - | -
O3-Acetyl-L-serine acetate-lyase (adding hydrogen sulfide) | H2S + O-Acetyl-L-serine => H+ + Acetate + L-Cysteine | cytosol | 2.5.1.47, 2.5.1.65 | - | -
O-Acetyl-L-homoserine succinate-lyase (adding cysteine) | L-Cysteine + O-Acetyl-L-homoserine <=> H+ + Cystathionine + Acetate | cytosol | 2.5.1.48 | - | -
O-Acetyl-L-homoserine acetate-lyase (adding methanethiol) | H2S2O3 + O-Acetyl-L-homoserine + trdrd <=> Sulfite + Homocysteine + trdox + Acetate | cytosol | - | - | -
S-Adenosyl-L-homocysteine hydrolase | H2O + S-Adenosyl-homocysteine <=> Adenosine + Homocysteine | cytosol | 3.3.1.1 | - | -
S-Adenosyl-L-methionine:L-homocysteine S-methyltransferase | Homocysteine + S-Adenosyl-L-methionine <=> S-Adenosyl-homocysteine + H+ + 2-Amino-4-(methylthio)butyric acid | cytosol | 2.1.1.10 | - | -
ATP:L-methione S-adenosyltransferase | 2-Amino-4-(methylthio)butyric acid + ATP + H2O => Phosphate + S-Adenosyl-L-methionine + PPi | cytosol | 2.5.1.6 | - | -
S-Adenosyl-L-methionine carboxy-lyase | S-Adenosyl-L-methionine + H+ => S-Adenosylmethioninamine + CO2 | cytosol | 4.1.1.50 | - | -
S-Adenosylmethioninamine:putrescine 3-aminopropyltransferase | Putrescine + S-Adenosylmethioninamine <=> 5-Methylthioadenosine + H+ + Spermidine | cytosol | 2.5.1.16 | - | -
Methylthioadenosine methylthioribohydrolase | H2O + 5-Methylthioadenosine <=> Adenine + 5-Methylthio-D-ribose | cytosol | 3.2.2.16, 3.2.2.9 | - | -
5'-Methylthioadenosine:orthophosphate | Phosphate + H+ + 5-Methylthioadenosine <=> Adenine + methylthioribose-1-phosphate | cytosol | 2.4.2.28 | - | -
ATP:S5-methyl-5-thio-D-ribose 1-phosphotransferase | 5-Methylthio-D-ribose + ATP <=> methylthioribose-1-phosphate + ADP | cytosol | 2.7.1.100 | - | -
5-Methylthio-5-deoxy-D-ribose-1-phosphate ketol-isomerase | methylthioribose-1-phosphate <=> methylthioribulose-1-phosphate | cytosol | 5.3.1.23 | - | -
S-Methyl-5-thio-D-ribulose-1-phosphate hydro-lyase | methylthioribulose-1-phosphate => H2O + 2,3-diketo5-methylthio-1-phosphopentane | cytosol | 4.2.1.109 | - | -
5-(Methylthio)-2,3-dioxopentyl-phosphate phosphohydrolase | 2,3-diketo5-methylthio-1-phosphopentane + H2O <=> Phosphate + 2 H+ + 1,2-dihydroxy-3-keto-5-methylthiopentene | cytosol | 3.1.3.77 | - | -
1,2-dihydroxy-5-(methylthio)pent-1-en-3-one:oxygen oxidoreductase | 1,2-dihydroxy-3-keto-5-methylthiopentene + O2 => 4-methylthio 2-oxobutyrate + H+ + Formate | cytosol | 1.13.11.54 | - | -
2-keto-4-methylthiobutyrate transamination | 4-methylthio 2-oxobutyrate + DL-Glutaminic acid <=> 2-Oxoglutarate + 2-Amino-4-(methylthio)butyric acid | cytosol | 2.6.1.5, 2.6.1.57 | - | -
5-Methyltetrahydrofolate:L-homocysteine S-methyltransferase | 5-Methyltetrahydrofolate + Homocysteine <=> Tetrahydrofolate + 2-Amino-4-(methylthio)butyric acid | cytosol | 2.1.1.13 | - | -
5-Methyltetrahydropteroyltri-L-glutamate:L-homocysteine | Homocysteine + 5-Methyltetrahydropteroyltri-L-glutamate <=> Tetrahydropteroyltri-L-glutamate + 2-Amino-4-(methylthio)butyric acid | cytosol | 2.1.1.14 | - | -
L-methionine:oxidized-thioredoxin S-oxidoreductase | H2O + trdox + 2-Amino-4-(methylthio)butyric acid <=> L-Methionine S-oxide + trdrd | cytosol | 1.8.4.13, 1.8.4.14 | - | -
O-Succinyl-L-homoserine succinate-lyase (adding cysteine) | H2S + O-Succinyl-L-homoserine <=> Homocysteine + H+ + Succinate | cytosol | 2.5.1.-, 2.5.1.48 | - | -
L-Cysteine L-homocysteine-lyase (deaminating) | L-Cysteine + H2O => NH3 + Pyruvate + H2S | cytosol | 4.1.99.1, 4.4.1.1, 4.4.1.28 | - | -
O-Acetyl-L-homoserine acetate-lyase (adding methanethiol) | O-Acetyl-L-homoserine + H2S => H+ + Homocysteine + Acetate | cytosol | 2.5.1.49, 4.2.99.10 | - | -
Acetyl-CoA:L-homoserine O-acetyltransferase | Acetyl-CoA + L-Homoserine => O-Acetyl-L-homoserine + CoA | cytosol | 2.3.1.31 | - | -
Succinyl-CoA:L-homoserine O-succinyltransferase | L-Homoserine + Succinyl-CoA => CoA + O-Succinyl-L-homoserine | cytosol | 2.3.1.46 | - | -
O-Succinyl-L-homoserine succinate-lyase (adding cysteine) | O-Succinyl-L-homoserine + H2O => 2-Oxobutyrate + Succinate + NH3 + H+ | cytosol | 2.5.1.48, 4.3.1.- | - | -